AGORA2 Salmonella enterica subsp enterica serovar Enteritidis str 642044 4 1: Heme synthesis
Organism: Salmonella enterica subsp enterica serovar Enteritidis str 642044 4 1
9 reactions and 11 genes.

1. Ferrochelatase, Cytosol (FCLTc)
   Fe2+ + Protoporphyrin -> 2 H+ + Protoheme  (cytosol)
   Genes: SEEE4441_RS45035

2. Heme O synthase (HEMEOS), EC 2.5.1.-
   Farnesyl diphosphate + H2O + Protoheme -> Heme O + Diphosphate  (cytosol)
   Genes: SEEE4441_RS44795

3. glutamate-1-semialdehyde aminotransferase (G1SAT), EC 5.4.3.8
   L-Glutamate 1-semialdehyde <-> 5-Amino-4-oxopentanoate  (cytosol)
   Genes: SEEE4441_RS28590

4. Porphobilinogen Synthase (PPBNGS), EC 4.2.1.24
   2 5-Amino-4-oxopentanoate -> 2 H2O + H+ + Porphobilinogen  (cytosol)
   Genes: SEEE4441_RS44460

5. Hydroxymethylbilane Synthase (HMBS), EC 2.5.1.61, 4.3.1.8
   H2O + 4 Porphobilinogen -> Hydroxymethylbilane + 4 Ammonium  (cytosol)
   Genes: SEEE4441_RS25660

6. Uroporphyrinogen-Iii Synthase (UPP3S), EC 4.2.1.75
   Hydroxymethylbilane -> H2O + Uroporphyrinogen III  (cytosol)
   Genes: (SEEE4441_RS25655 or WP_000025494.1) or (WP_001272703.1 or SEEE4441_RS44450)

7. Uroporphyrinogen Decarboxylase (Uroporphyrinogen Iii) (UPPDC1), EC 4.1.1.37
   4 H+ + Uroporphyrinogen III -> 4 CO2 + Coproporphyrinogen III  (cytosol)
   Genes: SEEE4441_RS46290

8. Coproporphyrinogen Oxidase (O2 Required) (CPPPGO), EC 1.3.3.3
   Coproporphyrinogen III + 2 H+ + O2 -> 2 CO2 + 2 H2O + Protoporphyrinogen IX  (cytosol)
   Genes: SEEE4441_RS37350

9. uroporphyrinogen decarboxylase (uroporphyrinogen I) (UPPDC2b), EC 4.1.1.37
   UroporphyrinogenI + 4 H+ -> 4 CO2 + Coproporphyrinogen I  (cytosol)
   Genes: SEEE4441_RS46290

Genes: SEEE4441_RS37350, SEEE4441_RS45035, SEEE4441_RS28590, SEEE4441_RS44795, SEEE4441_RS25660, SEEE4441_RS44460, SEEE4441_RS25655, WP_000025494.1, WP_001272703.1, SEEE4441_RS44450, SEEE4441_RS46290